S38_minglc_871_04-11-2021 (andreas-wagner-uzh/community-assembly-2022): Exchange and demand reactions
Organism: an organism or community that the file does not name
316 reactions.

Boundary reactions, extracellular space, leaves the system: g3ps; Glucuronate; kdo2-lipid iva; D-Lactate; progly; 3'-CMP; octanoate; Succinate; Pyruvate; Acetaldehyde; malttr; hacolipa; acolipa; glyc3p; ttdca; din; udpacgal; gtp; for; chol; 3amp; glcr; no; 3gmp; gal; idon-L; fald; 3ump; tyr-L; trp-L; D-Malate; acmum; tyrp; tre; adn; cit; csn; fuc-L; arab-L; pppn; ins; udpgal; g3pi; galctn-L; dca; tma; butso3; so2; ddca; cgly; LalaDgluMdapDala; manglyc; adocbl; malthx; ala-L; gly; gthrd; fecrm; xyl-D; fe3; maltpt; no3; so3; cys-D; melib; lipa_cold; skm; feenter; asn-L; cytd; xylu-L; fe3dhbzs; feoxam; udpg; oxam; ptrc; thm; dgmp; ac; peamn; duri; cpgn; 4hba; acac; cys-L; uacgam; gmp; glyc; 3hcinnm; gam6p; his-L; eca4colipa; h2o2; etoh; gua; ade; ump; 23cump; sulfac; rib-D; acgam; 12ppd-R; nac; xmp; 12ppd-S; cbl1; 3hpppn; colipa; 4-hydroxy-5-methyl-3(2H)-furanone; gam; cpgn-un; metsox-S-L; dump; ser-D; cu; 2,5-Diaminopentanoate; tmao; thrp; halipa; fruur; gln-L; glyb; no2; 23cgmp; pro-L; acnam; hdca; n2o; lys-L; akg; hxan; frulys; ile-L; uri; mso3; pacald; lipa; lac-L; man6p; 23dappa; 26dap-M; glyald; taur; 23ccmp; enlipa; pnto-R; dimp; fe3hox; dtmp; glyc2p.

Boundary reactions, extracellular space, leaves the system: gdp; psclys; 2ddglcn; dms; nmn; ppt; mnl; Sorbitol; 5dglcn; alltn; acser; 34dhpac; hxa; tym; tartr-L; inost; g3pg; 14glucan; alaala; but; cmp; ppa; enter; ser-L; f6p; galct-D; anhgm; xtsn; etha; aacald; asp-L; ura; dAMP; fe3dcit; 4abut; metsox-R-L; rmn; 15dap; xan; dopa; glyclt; 23camp; fru; ocdcea; ocdca; galur; pser-L; dcyt; thr-L; hdcea; malt; fe3hox-un; tcynt; gal1p; hom-L; met-D; indole; r5p; g1p; dha; thym; g3pc; sucr; ttdcea; dgsn; lyx-L; acgam1p; orot; galctn-D; cyan; met-L; ppal; cynt; thymd; dad-2; isetac; Fumarate; tsul; leu-L; ethso3; h2s; LalaDgluMdap; gal-bD; ascb-L; pheme; imp; val-L; gsn; ala-B; glu-L; arg-L; dmso; all-D; amp; minohp; urea; acmana; arbtn; arbtn; g3pe; h2; dcmp; fecrm-un; Glycerate; 5'-deoxyribose; acgal; feoxam-un; galt; maltttr; lcts; agm; ala-D; glcn; mmet; spmd; glcur1p; udpglcur; g6p; acgal1p; phe-L; man; mal-L; 4hoxpacd; 3-Hydroxypropanoate; C01013; 5-Methylthio-D-ribose; C03089; L-alanine-D-glutamate; L-alanine-L-glutamate; Arbutin; C06186; Aerobactin; Biotin; C00120; N,N'-diacetylchitobiose; C01674; Core oligosaccharide lipid A diphosphate; fe3hox-un; feoxam-un; L-Galactonate; C15930; Lipoate; C00725; Methanol; C00132; metsox_S__L_e; L-Methionine Sulfoxide; Pyridoxamine; C00534; Pyridoxal; C00250; Pyridoxine; C00314; Quinate; C00296; D-tartrate; C02107.

Boundary reactions, extracellular space, both ways: mg2; o2; cu2; so4; glc-D; pi; h2o; ca2; co2; mobd; Chloride; fe2; mn2; ni2; zn2; cobalt2; k; h; nh4; Chloride; C00698.

Boundary reactions, cytosol, leaves the system: amob; 4crsol; oxam.